Phenylalanine, tyrosine and tryptophan biosynthesis in Lactobacillus delbrueckii subsp. lactis
Subsystem of Lactobacillus delbrueckii subsp. lactis strain CNRZ333 (Tjmoutinho/Lactobacillus), a genome-scale metabolic model of Lactobacillus delbrueckii subsp. lactis. It holds 5 reactions and 6 genes.
The model file names no subsystems; reactions are grouped by the subsystem or pathway that their identifiers have in BiGG, VMH, KEGG or MetaCyc, so a group may be only a fragment of its pathway.

reaction | equation | compartment | EC | gene rule | PMID
(1S,2R)-1-C-(indol-3-yl)glycerol 3-phosphate D-glyceraldehyde-3-phosphate-lyase | Indoleglycerol phosphate <=> Glyceraldehyde3-phosphate + indol | cytosol | 4.1.2.8, 4.2.1.20 | 29397_._9_._peg_._615 | -
L-serine hydro-lyase (adding indole; L-tryptophan-forming) | L-Serine + indol => H2O + L-Tryptophan | cytosol | 4.2.1.122, 4.2.1.20 | 29397_._9_._peg_._615 | -
ATP:shikimate 3-phosphotransferase | ATP + Shikimate <=> ADP + H+ + 3-phosphoshikimate | cytosol | 2.7.1.71 | 29397_._9_._peg_._1611 | -
Shikimate:NADP+ 3-oxidoreductase | NADP + Shikimate <=> NADPH + H+ + 3-Dehydroshikimate | cytosol | 1.1.1.25, 1.1.1.282 | 29397_._9_._peg_._83 or 29397_._9_._peg_._89 or 29397_._9_._peg_._91 | -
3-Dehydroquinate hydro-lyase | 5-Dehydroquinate => H2O + 3-Dehydroshikimate | cytosol | 4.2.1.10 | 29397_._9_._peg_._84 | -